Inositol phosphate metabolism in Loigolactobacillus rennini DSM 20253
Subsystem of Lactobacillus rennini DSM 20253 (Tjmoutinho/Lactobacillus), a genome-scale metabolic model of Loigolactobacillus rennini DSM 20253. It holds 3 reactions and 3 genes.
The model file names no subsystems; reactions are grouped by the subsystem or pathway that their identifiers have in BiGG, VMH, KEGG or MetaCyc, so a group may be only a fragment of its pathway.

reaction | equation | compartment | EC | gene rule | PMID
rxn00881_c: 1D-myo-Inositol 1-phosphate phosphohydrolase | H2O + Inositol 1-phosphate -> Phosphate + L-Inositol | cytosol | 3.1.3.25 | 1423796_._3_._peg_._1849 | -
rxn02489_c: ATP:1D-myo-inositol-1,3,4,6-tetrakisphosphate 5-phosphotransferase | ATP + Inositol 1,3,4,6-tetrakisphosphate <-> ADP + Inositol 1,3,4,5,6-pentakisphosphate | cytosol | 2.7.1.140 | 1423796_._3_._peg_._1549 or 1423796_._3_._peg_._1678 | -
rxn00882_c: 1D-myo-Inositol 4-phosphate phosphohydrolase | H2O + Inositol 4-phosphate -> Phosphate + L-Inositol | cytosol | 3.1.3.25 | 1423796_._3_._peg_._1849 | -

Genes: 1423796_._3_._peg_._1849, 1423796_._3_._peg_._1549, 1423796_._3_._peg_._1678